AGORA 1.03 Bacteroides pectinophilus ATCC 43243: Reactions with no subsystem
Organism: Bacteroides pectinophilus ATCC 43243
2 reactions and 18 genes.

reaction | equation | compartment | EC | gene rule | PMID
ATPS4: ATP synthase (four protons for one ATP) | ADP [cytosol] + 4 H+ [extracellular space] + phosphate [cytosol] → ATP [cytosol] + H2O [cytosol] + 3 H+ [cytosol] | several | - | (483218.5.peg.1002 and 483218.5.peg.1003 and 483218.5.peg.1004 and 483218.5.peg.1005 and 483218.5.peg.1006 and 483218.5.peg.1007 and 483218.5.peg.1008 and 483218.5.peg.1009 and 483218.5.peg.1010 and 483218.5.peg.1011) or (483218.5.peg.676 and 483218.5.peg.677 and 483218.5.peg.678 and 483218.5.peg.679 and 483218.5.peg.680 and 483218.5.peg.681 and 483218.5.peg.682 and 483218.5.peg.683) | -
biomass536 | 0.0078094 acyl carrier protein + 0.029088 Peptidoglycan polymer (n subunits) + 0.50006 L-alanine + 0.0078094 S-Adenosyl-L-methionine + 0.28827 L-argininium(1+) + 0.23468 L-asparagine + 0.23468 L-aspartate(1-) + 40.1701 ATP + 0.0078094 calcium(2+) + 0.0078094 Chloride + 0.0078094 CoA + 0.0078094 Co2+ + 0.029088 core oligosaccharide lipid A + 0.12988 CTP + 0.0078094 Cu2+ + 0.08898 L-cysteine + 0.011747 dATP + 0.011747 dCTP + 0.011747 dGTP + DNA replication + 0.011747 dTTP + 0.0078094 FAD + 0.0078094 Fe2+ + 0.0078094 Fe3+ + 0.25601 L-glutamine + 0.25601 L-glutamate(1-) + 0.5958 Glycine + 0.2091 GTP + 34.7965 H2O + 0.092623 L-histidine + 0.28255 L-isoleucine + 0.0078094 potassium + 0.43866 L-leucine + 0.33355 L-lysinium(1+) + 0.14934 L-methionine + 0.0078094 magnesium + 0.0078094 Mn2+ + 0.0078094 NAD+ + 0.0078094 NADP+ + 0.18056 L-phenylalanine + 0.21543 L-proline + Protein biosynthesis + 0.0078094 Pyridoxal 5-phosphate + 0.0078094 Riboflavin + RNA transcription + 0.2097 L-serine + 0.0078094 sulfate + 0.24665 L-threonine + 0.055157 L-tryptophan + 0.13425 L-tyrosine + 0.029088 Undecaprenyl diphosphate + 0.14027 UTP + 0.4116 L-valine + 0.0078094 Zinc → 0.029088 Peptidoglycan polymer (n-1 subunits) + 40 ADP + 0.0078094 apoprotein + Produced biomass + 40 H+ + 39.9922 phosphate + 0.6024 Diphosphate | cytosol | - | - | -